Biosynthesis of ansamycins in Tetrapisispora blattae (strain ATCC 34711 / CBS 6284 / DSM 70876 / NBRC 10599 / NRRL Y-10934 / UCD 77-7)
Subsystem of Path2Models BMID000000142127, a genome-scale metabolic model of Tetrapisispora blattae (strain ATCC 34711 / CBS 6284 / DSM 70876 / NBRC 10599 / NRRL Y-10934 / UCD 77-7). It holds 1 reaction and 1 gene.
The model assigns no subsystems; reactions are grouped by the KEGG pathway of their KEGG reaction, so a group may be only a fragment of its pathway. Arrows are two-way because the pipeline did not curate directions.

reaction | equation | compartment | EC | gene rule | PMID
MNXR60191_i: sedoheptulose-7-phosphate:D-glyceraldehyde-3-phosphate glycolaldehydetransferase | sedoheptulose 7-phosphate(2-) + 1-deoxy-1-imino-D-erythrose 4-phosphate <-> 3-amino-3-deoxy-D-fructose 6-phosphate + D-ribose 5-phosphate | intracellular | 2.2.1.-, 2.2.1.1 | TKL1 | -